modelKMX_PHO (edkerk/pcSecYeastSpecies): Reactions with no subsystem (part 46 of 106)
Organism: an organism or community that the file does not name
17128 reactions and 738 genes.

9815. KLMA_70415 Misfolding
   KLMA 70415 folding → KLMA 70415 misfolding  (nucleus)

9816. KLMA_70415 Misfolding
   KLMA 70415 misfolding → KLMA 70415 subunit  (nucleus)

9817. KLMA_70417 folding into n
   KLMA 70417 peptide → KLMA 70417 folding  (nucleus)

9818. KLMA_70417 Misfolding
   KLMA 70417 folding → KLMA 70417 misfolding  (nucleus)

9819. KLMA_70417 Misfolding
   KLMA 70417 misfolding → KLMA 70417 subunit  (nucleus)

9820. KLMA_70445 folding into n
   KLMA 70445 peptide → KLMA 70445 folding  (nucleus)

9821. KLMA_70445 Misfolding
   KLMA 70445 folding → KLMA 70445 misfolding  (nucleus)

9822. KLMA_70445 Misfolding
   KLMA 70445 misfolding → KLMA 70445 subunit  (nucleus)

9823. KLMA_70449 folding into n
   KLMA 70449 peptide → KLMA 70449 folding  (nucleus)

9824. KLMA_70449 Misfolding
   KLMA 70449 folding → KLMA 70449 misfolding  (nucleus)

9825. KLMA_70449 Misfolding
   KLMA 70449 misfolding → KLMA 70449 subunit  (nucleus)

9826. KLMA_80023 folding into n
   KLMA 80023 peptide → KLMA 80023 folding  (nucleus)

9827. KLMA_80023 Misfolding
   KLMA 80023 folding → KLMA 80023 misfolding  (nucleus)

9828. KLMA_80023 Misfolding
   KLMA 80023 misfolding → KLMA 80023 subunit  (nucleus)

9829. KLMA_80030 folding into n
   KLMA 80030 peptide → KLMA 80030 folding  (nucleus)

9830. KLMA_80030 Misfolding
   KLMA 80030 folding → KLMA 80030 misfolding  (nucleus)

9831. KLMA_80030 Misfolding
   KLMA 80030 misfolding → KLMA 80030 subunit  (nucleus)

9832. KLMA_80126 folding into n
   KLMA 80126 peptide → KLMA 80126 folding  (nucleus)

9833. KLMA_80126 Misfolding
   KLMA 80126 folding → KLMA 80126 misfolding  (nucleus)

9834. KLMA_80126 Misfolding
   KLMA 80126 misfolding → KLMA 80126 subunit  (nucleus)

9835. KLMA_80170 folding into n
   KLMA 80170 peptide → KLMA 80170 folding  (nucleus)

9836. KLMA_80170 Misfolding
   KLMA 80170 folding → KLMA 80170 misfolding  (nucleus)

9837. KLMA_80170 Misfolding
   KLMA 80170 misfolding → KLMA 80170 subunit  (nucleus)

9838. KLMA_80194 folding into n
   KLMA 80194 peptide → KLMA 80194 folding  (nucleus)

9839. KLMA_80194 Misfolding
   KLMA 80194 folding → KLMA 80194 misfolding  (nucleus)

9840. KLMA_80194 Misfolding
   KLMA 80194 misfolding → KLMA 80194 subunit  (nucleus)

9841. KLMA_80272 folding into n
   KLMA 80272 peptide → KLMA 80272 folding  (nucleus)

9842. KLMA_80272 Misfolding
   KLMA 80272 folding → KLMA 80272 misfolding  (nucleus)

9843. KLMA_80272 Misfolding
   KLMA 80272 misfolding → KLMA 80272 subunit  (nucleus)

9844. KLMA_80399 folding into n
   KLMA 80399 peptide → KLMA 80399 folding  (nucleus)

9845. KLMA_80399 Misfolding
   KLMA 80399 folding → KLMA 80399 misfolding  (nucleus)

9846. KLMA_80399 Misfolding
   KLMA 80399 misfolding → KLMA 80399 subunit  (nucleus)

9847. KLMA_80402 folding into n
   KLMA 80402 peptide → KLMA 80402 folding  (nucleus)

9848. KLMA_80402 Misfolding
   KLMA 80402 folding → KLMA 80402 misfolding  (nucleus)

9849. KLMA_80402 Misfolding
   KLMA 80402 misfolding → KLMA 80402 subunit  (nucleus)

9850. r_KLMA_10022_subunit_degradation
   414 ATP + 414 H2O + KLMA 10022 subunit → 414 H+ + 414 ADP + 414 phosphate + 9 L-glycine + 15 L-serine + 31 L-glutamate + 9 L-glutamine + 17 L-aspartate + 18 L-alanine + 12 L-asparagine + 22 L-arginine + 13 L-threonine + 4 L-cysteine + 4 L-tryptophan + 8 L-methionine + 25 L-leucine + 24 L-valine + 18 L-isoleucine + 45 L-lysine + 18 L-proline + 7 L-histidine + 12 L-phenylalanine + 9 L-tyrosine  (cytoplasm)

9851. r_KLMA_10031_subunit_degradation
   1085 ATP + 1085 H2O + KLMA 10031 subunit → 1085 H+ + 1085 ADP + 1085 phosphate + 41 L-glycine + 45 L-serine + 94 L-glutamate + 29 L-glutamine + 65 L-aspartate + 60 L-alanine + 37 L-asparagine + 41 L-arginine + 31 L-threonine + 6 L-cysteine + 8 L-tryptophan + 17 L-methionine + 71 L-leucine + 43 L-valine + 45 L-isoleucine + 117 L-lysine + 29 L-proline + 14 L-histidine + 27 L-phenylalanine + 16 L-tyrosine  (cytoplasm)

9852. r_KLMA_10063_SP_degradation
   27 ATP + 27 H2O + KLMA 10063 sp → 27 H+ + 27 ADP + 27 phosphate + L-glycine + 2 L-serine + 2 L-glutamate + L-glutamine + L-aspartate + L-alanine + 2 L-asparagine + 3 L-arginine + L-threonine + L-methionine + 2 L-isoleucine + L-lysine + L-proline + L-phenylalanine + L-tyrosine  (cytoplasm)

9853. r_KLMA_10085_subunit_degradation
   327 ATP + 327 H2O + KLMA 10085 subunit → 327 H+ + 327 ADP + 327 phosphate + 13 L-glycine + 22 L-serine + 13 L-glutamate + 8 L-glutamine + 18 L-aspartate + 12 L-alanine + 9 L-asparagine + 12 L-arginine + 11 L-threonine + 7 L-cysteine + L-tryptophan + 6 L-methionine + 29 L-leucine + 24 L-valine + 14 L-isoleucine + 24 L-lysine + 13 L-proline + 5 L-histidine + 7 L-phenylalanine + 5 L-tyrosine  (cytoplasm)

9854. r_KLMA_10209_subunit_degradation
   769 ATP + 769 H2O + KLMA 10209 subunit → 769 H+ + 769 ADP + 769 phosphate + 29 L-glycine + 40 L-serine + 47 L-glutamate + 32 L-glutamine + 38 L-aspartate + 29 L-alanine + 25 L-asparagine + 29 L-arginine + 28 L-threonine + 6 L-cysteine + 5 L-methionine + 69 L-leucine + 36 L-valine + 42 L-isoleucine + 65 L-lysine + 19 L-proline + 12 L-histidine + 26 L-phenylalanine + 16 L-tyrosine  (cytoplasm)

9855. r_KLMA_10262_subunit_degradation
   474 ATP + 474 H2O + KLMA 10262 subunit → 474 H+ + 474 ADP + 474 phosphate + 37 L-glycine + 30 L-serine + 19 L-glutamate + 7 L-glutamine + 20 L-aspartate + 19 L-alanine + 14 L-asparagine + 21 L-arginine + 22 L-threonine + 3 L-cysteine + 5 L-tryptophan + 11 L-methionine + 30 L-leucine + 28 L-valine + 35 L-isoleucine + 24 L-lysine + 14 L-proline + 5 L-histidine + 13 L-phenylalanine + 9 L-tyrosine  (cytoplasm)

9856. r_KLMA_10302_subunit_degradation
   448 ATP + 448 H2O + KLMA 10302 subunit → 448 H+ + 448 ADP + 448 phosphate + 13 L-glycine + 31 L-serine + 53 L-glutamate + 17 L-glutamine + 23 L-aspartate + 13 L-alanine + 13 L-asparagine + 29 L-arginine + 11 L-threonine + L-tryptophan + 13 L-methionine + 15 L-leucine + 8 L-valine + 15 L-isoleucine + 59 L-lysine + 4 L-proline + 7 L-histidine + 15 L-phenylalanine + 6 L-tyrosine  (cytoplasm)

9857. r_KLMA_10334_subunit_degradation
   1002 ATP + 1002 H2O + KLMA 10334 subunit → 1002 H+ + 1002 ADP + 1002 phosphate + 35 L-glycine + 68 L-serine + 83 L-glutamate + 29 L-glutamine + 50 L-aspartate + 61 L-alanine + 34 L-asparagine + 44 L-arginine + 32 L-threonine + 5 L-cysteine + 6 L-tryptophan + 23 L-methionine + 74 L-leucine + 45 L-valine + 32 L-isoleucine + 77 L-lysine + 19 L-proline + 16 L-histidine + 24 L-phenylalanine + 15 L-tyrosine  (cytoplasm)

9858. r_KLMA_10349_subunit_degradation
   351 ATP + 351 H2O + KLMA 10349 subunit → 351 H+ + 351 ADP + 351 phosphate + 10 L-glycine + 17 L-serine + 19 L-glutamate + 10 L-glutamine + 18 L-aspartate + 13 L-alanine + 13 L-asparagine + 10 L-arginine + 11 L-threonine + 6 L-cysteine + 2 L-tryptophan + 7 L-methionine + 26 L-leucine + 19 L-valine + 21 L-isoleucine + 36 L-lysine + 12 L-proline + 7 L-histidine + 8 L-phenylalanine + 6 L-tyrosine  (cytoplasm)

9859. r_KLMA_10388_subunit_degradation
   539 ATP + 539 H2O + KLMA 10388 subunit → 539 H+ + 539 ADP + 539 phosphate + 12 L-glycine + 29 L-serine + 78 L-glutamate + 20 L-glutamine + 31 L-aspartate + 35 L-alanine + 11 L-asparagine + 25 L-arginine + 11 L-threonine + L-tryptophan + 8 L-methionine + 26 L-leucine + 20 L-valine + 8 L-isoleucine + 67 L-lysine + 12 L-proline + 5 L-histidine + 10 L-phenylalanine + 7 L-tyrosine  (cytoplasm)

9860. r_KLMA_10405_subunit_degradation
   334 ATP + 334 H2O + KLMA 10405 subunit → 334 H+ + 334 ADP + 334 phosphate + 8 L-glycine + 23 L-serine + 37 L-glutamate + 15 L-glutamine + 22 L-aspartate + 19 L-alanine + 8 L-asparagine + 20 L-arginine + 8 L-threonine + L-tryptophan + 4 L-methionine + 21 L-leucine + 15 L-valine + 6 L-isoleucine + 33 L-lysine + 8 L-proline + 3 L-histidine + 7 L-phenylalanine  (cytoplasm)

9861. r_KLMA_10418_subunit_degradation
   392 ATP + 392 H2O + KLMA 10418 subunit → 392 H+ + 392 ADP + 392 phosphate + 15 L-glycine + 17 L-serine + 25 L-glutamate + 16 L-glutamine + 22 L-aspartate + 16 L-alanine + 12 L-asparagine + 14 L-arginine + 11 L-threonine + 10 L-methionine + 26 L-leucine + 19 L-valine + 15 L-isoleucine + 34 L-lysine + 14 L-proline + 7 L-histidine + 19 L-phenylalanine + 11 L-tyrosine  (cytoplasm)

9862. r_KLMA_10484_subunit_degradation
   664 ATP + 664 H2O + KLMA 10484 subunit → 664 H+ + 664 ADP + 664 phosphate + 33 L-glycine + 32 L-serine + 31 L-glutamate + 19 L-glutamine + 29 L-aspartate + 39 L-alanine + 24 L-asparagine + 27 L-arginine + 30 L-threonine + 4 L-cysteine + L-tryptophan + 11 L-methionine + 51 L-leucine + 32 L-valine + 32 L-isoleucine + 50 L-lysine + 22 L-proline + 7 L-histidine + 24 L-phenylalanine + 14 L-tyrosine  (cytoplasm)

9863. r_KLMA_10721_subunit_degradation
   163 ATP + 163 H2O + KLMA 10721 subunit → 163 H+ + 163 ADP + 163 phosphate + 4 L-glycine + 9 L-serine + 6 L-glutamate + 6 L-glutamine + 6 L-aspartate + 17 L-alanine + 6 L-asparagine + 5 L-arginine + 6 L-threonine + 3 L-cysteine + 4 L-methionine + 13 L-leucine + 8 L-valine + 12 L-isoleucine + 8 L-lysine + 8 L-proline + L-histidine + 3 L-phenylalanine + 2 L-tyrosine  (cytoplasm)

9864. r_KLMA_10791_subunit_degradation
   835 ATP + 835 H2O + KLMA 10791 subunit → 835 H+ + 835 ADP + 835 phosphate + 32 L-glycine + 30 L-serine + 53 L-glutamate + 24 L-glutamine + 47 L-aspartate + 46 L-alanine + 29 L-asparagine + 50 L-arginine + 30 L-threonine + 6 L-cysteine + 3 L-tryptophan + 23 L-methionine + 55 L-leucine + 38 L-valine + 37 L-isoleucine + 57 L-lysine + 27 L-proline + 13 L-histidine + 23 L-phenylalanine + 21 L-tyrosine  (cytoplasm)

9865. r_KLMA_20051_subunit_degradation
   158 ATP + 158 H2O + KLMA 20051 subunit → 158 H+ + 158 ADP + 158 phosphate + 3 L-glycine + 9 L-serine + 19 L-glutamate + 4 L-glutamine + 2 L-aspartate + 10 L-alanine + 3 L-asparagine + 15 L-arginine + 3 L-threonine + 2 L-tryptophan + 3 L-methionine + 9 L-leucine + 7 L-valine + 3 L-isoleucine + 26 L-lysine + 2 L-proline + L-histidine + L-phenylalanine + L-tyrosine  (cytoplasm)

9866. r_KLMA_20126_subunit_degradation
   1073 ATP + 1073 H2O + KLMA 20126 subunit → 1073 H+ + 1073 ADP + 1073 phosphate + 51 L-glycine + 57 L-serine + 63 L-glutamate + 32 L-glutamine + 59 L-aspartate + 56 L-alanine + 33 L-asparagine + 35 L-arginine + 55 L-threonine + 12 L-cysteine + 14 L-tryptophan + 15 L-methionine + 84 L-leucine + 68 L-valine + 46 L-isoleucine + 48 L-lysine + 27 L-proline + 18 L-histidine + 29 L-phenylalanine + 25 L-tyrosine  (cytoplasm)

9867. r_KLMA_20128_subunit_degradation
   253 ATP + 253 H2O + KLMA 20128 subunit → 253 H+ + 253 ADP + 253 phosphate + 15 L-glycine + 21 L-serine + 16 L-glutamate + 13 L-glutamine + 22 L-aspartate + 10 L-alanine + 8 L-asparagine + 9 L-arginine + 10 L-threonine + 9 L-methionine + 17 L-leucine + 16 L-valine + 3 L-isoleucine + 17 L-lysine + 2 L-proline + 2 L-histidine + 4 L-phenylalanine + 2 L-tyrosine  (cytoplasm)

9868. r_KLMA_20139_subunit_degradation
   956 ATP + 956 H2O + KLMA 20139 subunit → 956 H+ + 956 ADP + 956 phosphate + 49 L-glycine + 46 L-serine + 49 L-glutamate + 32 L-glutamine + 40 L-aspartate + 53 L-alanine + 30 L-asparagine + 42 L-arginine + 51 L-threonine + 12 L-cysteine + 5 L-tryptophan + 15 L-methionine + 79 L-leucine + 42 L-valine + 35 L-isoleucine + 60 L-lysine + 30 L-proline + 24 L-histidine + 29 L-phenylalanine + 14 L-tyrosine  (cytoplasm)

9869. r_KLMA_20147_subunit_degradation
   676 ATP + 676 H2O + KLMA 20147 subunit → 676 H+ + 676 ADP + 676 phosphate + 24 L-glycine + 48 L-serine + 25 L-glutamate + 24 L-glutamine + 32 L-aspartate + 32 L-alanine + 23 L-asparagine + 28 L-arginine + 33 L-threonine + 6 L-cysteine + 7 L-tryptophan + 10 L-methionine + 48 L-leucine + 45 L-valine + 24 L-isoleucine + 38 L-lysine + 25 L-proline + 14 L-histidine + 20 L-phenylalanine + 15 L-tyrosine  (cytoplasm)

9870. r_KLMA_20159_subunit_degradation
   325 ATP + 325 H2O + KLMA 20159 subunit → 325 H+ + 325 ADP + 325 phosphate + 14 L-glycine + 20 L-serine + 27 L-glutamate + 14 L-glutamine + 12 L-aspartate + 10 L-alanine + 7 L-asparagine + 24 L-arginine + 9 L-threonine + L-tryptophan + 10 L-methionine + 20 L-leucine + 19 L-valine + 3 L-isoleucine + 37 L-lysine + 2 L-proline + 7 L-histidine + 7 L-phenylalanine + 8 L-tyrosine  (cytoplasm)

9871. r_KLMA_20173_subunit_degradation
   742 ATP + 742 H2O + KLMA 20173 subunit → 742 H+ + 742 ADP + 742 phosphate + 29 L-glycine + 41 L-serine + 32 L-glutamate + 24 L-glutamine + 33 L-aspartate + 40 L-alanine + 31 L-asparagine + 22 L-arginine + 34 L-threonine + 13 L-cysteine + 6 L-tryptophan + 11 L-methionine + 61 L-leucine + 44 L-valine + 38 L-isoleucine + 44 L-lysine + 27 L-proline + 13 L-histidine + 18 L-phenylalanine + 11 L-tyrosine  (cytoplasm)

9872. r_KLMA_20192_subunit_degradation
   577 ATP + 577 H2O + KLMA 20192 subunit → 577 H+ + 577 ADP + 577 phosphate + 17 L-glycine + 39 L-serine + 54 L-glutamate + 17 L-glutamine + 24 L-aspartate + 21 L-alanine + 16 L-asparagine + 21 L-arginine + 28 L-threonine + 5 L-tryptophan + 5 L-methionine + 40 L-leucine + 31 L-valine + 15 L-isoleucine + 77 L-lysine + 14 L-proline + 8 L-histidine + 4 L-phenylalanine + 9 L-tyrosine  (cytoplasm)

9873. r_KLMA_20233_subunit_degradation
   561 ATP + 561 H2O + KLMA 20233 subunit → 561 H+ + 561 ADP + 561 phosphate + 27 L-glycine + 32 L-serine + 33 L-glutamate + 15 L-glutamine + 30 L-aspartate + 27 L-alanine + 12 L-asparagine + 16 L-arginine + 19 L-threonine + 4 L-cysteine + 5 L-tryptophan + 8 L-methionine + 52 L-leucine + 34 L-valine + 19 L-isoleucine + 56 L-lysine + 9 L-proline + 4 L-histidine + 18 L-phenylalanine + 13 L-tyrosine  (cytoplasm)

9874. r_KLMA_20302_subunit_degradation
   375 ATP + 375 H2O + KLMA 20302 subunit → 375 H+ + 375 ADP + 375 phosphate + 13 L-glycine + 22 L-serine + 28 L-glutamate + 13 L-glutamine + 19 L-aspartate + 16 L-alanine + 17 L-asparagine + 11 L-arginine + 17 L-threonine + 4 L-cysteine + 3 L-tryptophan + 9 L-methionine + 17 L-leucine + 17 L-valine + 25 L-isoleucine + 28 L-lysine + 7 L-proline + 10 L-histidine + 6 L-phenylalanine + 8 L-tyrosine  (cytoplasm)

9875. r_KLMA_20320_subunit_degradation
   666 ATP + 666 H2O + KLMA 20320 subunit → 666 H+ + 666 ADP + 666 phosphate + 20 L-glycine + 41 L-serine + 56 L-glutamate + 9 L-glutamine + 33 L-aspartate + 58 L-alanine + 15 L-asparagine + 21 L-arginine + 25 L-threonine + 4 L-cysteine + 2 L-tryptophan + 10 L-methionine + 52 L-leucine + 30 L-valine + 26 L-isoleucine + 73 L-lysine + 10 L-proline + 7 L-histidine + 8 L-phenylalanine + 14 L-tyrosine  (cytoplasm)

9876. r_KLMA_20359_subunit_degradation
   582 ATP + 582 H2O + KLMA 20359 subunit → 582 H+ + 582 ADP + 582 phosphate + 21 L-glycine + 35 L-serine + 53 L-glutamate + 13 L-glutamine + 25 L-aspartate + 34 L-alanine + 19 L-asparagine + 25 L-arginine + 23 L-threonine + 3 L-cysteine + L-tryptophan + 5 L-methionine + 34 L-leucine + 30 L-valine + 18 L-isoleucine + 61 L-lysine + 15 L-proline + 10 L-histidine + 16 L-phenylalanine + 8 L-tyrosine  (cytoplasm)

9877. r_KLMA_20373_subunit_degradation
   1264 ATP + 1264 H2O + KLMA 20373 subunit → 1264 H+ + 1264 ADP + 1264 phosphate + 48 L-glycine + 60 L-serine + 83 L-glutamate + 39 L-glutamine + 56 L-aspartate + 51 L-alanine + 78 L-asparagine + 50 L-arginine + 32 L-threonine + 11 L-cysteine + 12 L-tryptophan + 27 L-methionine + 86 L-leucine + 56 L-valine + 46 L-isoleucine + 71 L-lysine + 57 L-proline + 22 L-histidine + 45 L-phenylalanine + 44 L-tyrosine  (cytoplasm)

9878. r_KLMA_20398_subunit_degradation
   835 ATP + 835 H2O + KLMA 20398 subunit → 835 H+ + 835 ADP + 835 phosphate + 16 L-glycine + 77 L-serine + 44 L-glutamate + 31 L-glutamine + 47 L-aspartate + 28 L-alanine + 46 L-asparagine + 23 L-arginine + 41 L-threonine + 5 L-cysteine + 3 L-tryptophan + 11 L-methionine + 72 L-leucine + 40 L-valine + 44 L-isoleucine + 51 L-lysine + 21 L-proline + 11 L-histidine + 20 L-phenylalanine + 13 L-tyrosine  (cytoplasm)

9879. r_KLMA_20411_subunit_degradation
   614 ATP + 614 H2O + KLMA 20411 subunit → 614 H+ + 614 ADP + 614 phosphate + 21 L-glycine + 31 L-serine + 50 L-glutamate + 24 L-glutamine + 35 L-aspartate + 37 L-alanine + 24 L-asparagine + 23 L-arginine + 13 L-threonine + 2 L-cysteine + 4 L-tryptophan + 9 L-methionine + 44 L-leucine + 36 L-valine + 17 L-isoleucine + 37 L-lysine + 18 L-proline + 9 L-histidine + 25 L-phenylalanine + 15 L-tyrosine  (cytoplasm)

9880. r_KLMA_20437_subunit_degradation
   1025 ATP + 1025 H2O + KLMA 20437 subunit → 1025 H+ + 1025 ADP + 1025 phosphate + 41 L-glycine + 56 L-serine + 66 L-glutamate + 23 L-glutamine + 64 L-aspartate + 58 L-alanine + 32 L-asparagine + 44 L-arginine + 38 L-threonine + 9 L-cysteine + 4 L-tryptophan + 17 L-methionine + 82 L-leucine + 52 L-valine + 54 L-isoleucine + 66 L-lysine + 46 L-proline + 3 L-histidine + 28 L-phenylalanine + 7 L-tyrosine  (cytoplasm)

9881. r_KLMA_20443_subunit_degradation
   2405 ATP + 2405 H2O + KLMA 20443 subunit → 2405 H+ + 2405 ADP + 2405 phosphate + 73 L-glycine + 199 L-serine + 116 L-glutamate + 59 L-glutamine + 111 L-aspartate + 101 L-alanine + 102 L-asparagine + 62 L-arginine + 80 L-threonine + 29 L-cysteine + 13 L-tryptophan + 35 L-methionine + 236 L-leucine + 124 L-valine + 140 L-isoleucine + 152 L-lysine + 48 L-proline + 31 L-histidine + 89 L-phenylalanine + 51 L-tyrosine  (cytoplasm)

9882. r_KLMA_20478_subunit_degradation
   621 ATP + 621 H2O + KLMA 20478 subunit → 621 H+ + 621 ADP + 621 phosphate + 27 L-glycine + 29 L-serine + 47 L-glutamate + 10 L-glutamine + 29 L-aspartate + 31 L-alanine + 14 L-asparagine + 27 L-arginine + 21 L-threonine + 9 L-cysteine + 6 L-tryptophan + 11 L-methionine + 44 L-leucine + 35 L-valine + 24 L-isoleucine + 67 L-lysine + 21 L-proline + 8 L-histidine + 4 L-phenylalanine + 15 L-tyrosine  (cytoplasm)

9883. r_KLMA_20508_subunit_degradation
   838 ATP + 838 H2O + KLMA 20508 subunit → 838 H+ + 838 ADP + 838 phosphate + 18 L-glycine + 56 L-serine + 33 L-glutamate + 31 L-glutamine + 45 L-aspartate + 35 L-alanine + 48 L-asparagine + 13 L-arginine + 28 L-threonine + 13 L-cysteine + L-tryptophan + 9 L-methionine + 87 L-leucine + 34 L-valine + 54 L-isoleucine + 57 L-lysine + 24 L-proline + 8 L-histidine + 29 L-phenylalanine + 23 L-tyrosine  (cytoplasm)

9884. r_KLMA_20630_subunit_degradation
   644 ATP + 644 H2O + KLMA 20630 subunit → 644 H+ + 644 ADP + 644 phosphate + 19 L-glycine + 35 L-serine + 60 L-glutamate + 11 L-glutamine + 35 L-aspartate + 20 L-alanine + 47 L-asparagine + 31 L-arginine + 26 L-threonine + 2 L-cysteine + 9 L-tryptophan + 7 L-methionine + 31 L-leucine + 29 L-valine + 18 L-isoleucine + 51 L-lysine + 15 L-proline + 11 L-histidine + 28 L-phenylalanine + 12 L-tyrosine  (cytoplasm)

9885. r_KLMA_20662_subunit_degradation
   1141 ATP + 1141 H2O + KLMA 20662 subunit → 1141 H+ + 1141 ADP + 1141 phosphate + 42 L-glycine + 83 L-serine + 113 L-glutamate + 31 L-glutamine + 84 L-aspartate + 54 L-alanine + 46 L-asparagine + 51 L-arginine + 35 L-threonine + 7 L-tryptophan + 20 L-methionine + 57 L-leucine + 41 L-valine + 42 L-isoleucine + 109 L-lysine + 22 L-proline + 10 L-histidine + 21 L-phenylalanine + 11 L-tyrosine  (cytoplasm)

9886. r_KLMA_20682_subunit_degradation
   798 ATP + 798 H2O + KLMA 20682 subunit → 798 H+ + 798 ADP + 798 phosphate + 22 L-glycine + 57 L-serine + 100 L-glutamate + 26 L-glutamine + 61 L-aspartate + 34 L-alanine + 38 L-asparagine + 21 L-arginine + 25 L-threonine + 3 L-tryptophan + 9 L-methionine + 47 L-leucine + 32 L-valine + 29 L-isoleucine + 60 L-lysine + 15 L-proline + 5 L-histidine + 21 L-phenylalanine + 10 L-tyrosine  (cytoplasm)

9887. r_KLMA_20683_subunit_degradation
   856 ATP + 856 H2O + KLMA 20683 subunit → 856 H+ + 856 ADP + 856 phosphate + 21 L-glycine + 42 L-serine + 74 L-glutamate + 12 L-glutamine + 39 L-aspartate + 49 L-alanine + 35 L-asparagine + 38 L-arginine + 43 L-threonine + 3 L-cysteine + 2 L-tryptophan + 17 L-methionine + 78 L-leucine + 44 L-valine + 33 L-isoleucine + 62 L-lysine + 22 L-proline + 13 L-histidine + 20 L-phenylalanine + 13 L-tyrosine  (cytoplasm)

9888. r_KLMA_20693_subunit_degradation
   1008 ATP + 1008 H2O + KLMA 20693 subunit → 1008 H+ + 1008 ADP + 1008 phosphate + 36 L-glycine + 60 L-serine + 75 L-glutamate + 39 L-glutamine + 57 L-aspartate + 48 L-alanine + 22 L-asparagine + 37 L-arginine + 38 L-threonine + 3 L-cysteine + 2 L-tryptophan + 18 L-methionine + 88 L-leucine + 32 L-valine + 43 L-isoleucine + 89 L-lysine + 27 L-proline + 16 L-histidine + 29 L-phenylalanine + 18 L-tyrosine  (cytoplasm)

9889. r_KLMA_20738_subunit_degradation
   284 ATP + 284 H2O + KLMA 20738 subunit → 284 H+ + 284 ADP + 284 phosphate + 14 L-glycine + 15 L-serine + 17 L-glutamate + 15 L-glutamine + 15 L-aspartate + 19 L-alanine + 6 L-asparagine + 19 L-arginine + 13 L-threonine + 5 L-methionine + 14 L-leucine + 6 L-valine + 8 L-isoleucine + 34 L-lysine + 8 L-proline + 6 L-histidine + 6 L-phenylalanine  (cytoplasm)

9890. r_KLMA_20739_subunit_degradation
   663 ATP + 663 H2O + KLMA 20739 subunit → 663 H+ + 663 ADP + 663 phosphate + 28 L-glycine + 48 L-serine + 27 L-glutamate + 28 L-glutamine + 28 L-aspartate + 30 L-alanine + 25 L-asparagine + 14 L-arginine + 46 L-threonine + 9 L-cysteine + 3 L-tryptophan + 10 L-methionine + 52 L-leucine + 36 L-valine + 33 L-isoleucine + 34 L-lysine + 14 L-proline + 18 L-histidine + 15 L-phenylalanine + 13 L-tyrosine  (cytoplasm)

9891. r_KLMA_30083_subunit_degradation
   267 ATP + 267 H2O + KLMA 30083 subunit → 267 H+ + 267 ADP + 267 phosphate + 10 L-glycine + 14 L-serine + 19 L-glutamate + 9 L-glutamine + 12 L-aspartate + 11 L-alanine + 10 L-asparagine + 11 L-arginine + 15 L-threonine + 4 L-tryptophan + 4 L-methionine + 22 L-leucine + 14 L-valine + 6 L-isoleucine + 26 L-lysine + 13 L-proline + L-histidine + 2 L-phenylalanine + 4 L-tyrosine  (cytoplasm)

9892. r_KLMA_30128_subunit_degradation
   2795 ATP + 2795 H2O + KLMA 30128 subunit → 2795 H+ + 2795 ADP + 2795 phosphate + 68 L-glycine + 178 L-serine + 140 L-glutamate + 74 L-glutamine + 156 L-aspartate + 112 L-alanine + 116 L-asparagine + 83 L-arginine + 109 L-threonine + 26 L-cysteine + 22 L-tryptophan + 62 L-methionine + 240 L-leucine + 142 L-valine + 147 L-isoleucine + 150 L-lysine + 76 L-proline + 52 L-histidine + 106 L-phenylalanine + 92 L-tyrosine  (cytoplasm)

9893. r_KLMA_30190_subunit_degradation
   495 ATP + 495 H2O + KLMA 30190 subunit → 495 H+ + 495 ADP + 495 phosphate + 18 L-glycine + 33 L-serine + 13 L-glutamate + 26 L-glutamine + 20 L-aspartate + 30 L-alanine + 17 L-asparagine + 17 L-arginine + 28 L-threonine + 4 L-cysteine + 2 L-tryptophan + 17 L-methionine + 33 L-leucine + 19 L-valine + 25 L-isoleucine + 31 L-lysine + 19 L-proline + 6 L-histidine + 14 L-phenylalanine + 10 L-tyrosine  (cytoplasm)

9894. r_KLMA_30222_subunit_degradation
   620 ATP + 620 H2O + KLMA 30222 subunit → 620 H+ + 620 ADP + 620 phosphate + 21 L-glycine + 37 L-serine + 28 L-glutamate + 17 L-glutamine + 34 L-aspartate + 24 L-alanine + 32 L-asparagine + 34 L-arginine + 28 L-threonine + 3 L-cysteine + 7 L-tryptophan + 14 L-methionine + 26 L-leucine + 35 L-valine + 24 L-isoleucine + 43 L-lysine + 15 L-proline + 20 L-histidine + 18 L-phenylalanine + 18 L-tyrosine  (cytoplasm)

9895. r_KLMA_30229_subunit_degradation
   986 ATP + 986 H2O + KLMA 30229 subunit → 986 H+ + 986 ADP + 986 phosphate + 46 L-glycine + 58 L-serine + 88 L-glutamate + 35 L-glutamine + 56 L-aspartate + 50 L-alanine + 28 L-asparagine + 42 L-arginine + 30 L-threonine + L-cysteine + 3 L-tryptophan + 17 L-methionine + 65 L-leucine + 46 L-valine + 46 L-isoleucine + 79 L-lysine + 29 L-proline + 8 L-histidine + 24 L-phenylalanine + 9 L-tyrosine  (cytoplasm)

9896. r_KLMA_30307_subunit_degradation
   763 ATP + 763 H2O + KLMA 30307 subunit → 763 H+ + 763 ADP + 763 phosphate + 27 L-glycine + 51 L-serine + 43 L-glutamate + 33 L-glutamine + 41 L-aspartate + 32 L-alanine + 25 L-asparagine + 32 L-arginine + 27 L-threonine + 7 L-cysteine + 2 L-tryptophan + 11 L-methionine + 48 L-leucine + 34 L-valine + 53 L-isoleucine + 64 L-lysine + 20 L-proline + 9 L-histidine + 22 L-phenylalanine + 7 L-tyrosine  (cytoplasm)

9897. r_KLMA_30382_subunit_degradation
   596 ATP + 596 H2O + KLMA 30382 subunit → 596 H+ + 596 ADP + 596 phosphate + 45 L-glycine + 92 L-serine + 61 L-glutamate + 10 L-glutamine + 48 L-aspartate + 19 L-alanine + 10 L-asparagine + 24 L-arginine + 12 L-threonine + L-cysteine + 2 L-tryptophan + 5 L-methionine + 11 L-leucine + 12 L-valine + 13 L-isoleucine + 50 L-lysine + 18 L-proline + 2 L-histidine + 15 L-phenylalanine + 10 L-tyrosine  (cytoplasm)

9898. r_KLMA_30393_subunit_degradation
   1019 ATP + 1019 H2O + KLMA 30393 subunit → 1019 H+ + 1019 ADP + 1019 phosphate + 43 L-glycine + 48 L-serine + 71 L-glutamate + 35 L-glutamine + 59 L-aspartate + 38 L-alanine + 45 L-asparagine + 29 L-arginine + 47 L-threonine + 3 L-cysteine + 7 L-tryptophan + 17 L-methionine + 77 L-leucine + 42 L-valine + 50 L-isoleucine + 93 L-lysine + 27 L-proline + 17 L-histidine + 24 L-phenylalanine + 13 L-tyrosine  (cytoplasm)

9899. r_KLMA_30479_subunit_degradation
   725 ATP + 725 H2O + KLMA 30479 subunit → 725 H+ + 725 ADP + 725 phosphate + 35 L-glycine + 32 L-serine + 42 L-glutamate + 30 L-glutamine + 28 L-aspartate + 39 L-alanine + 30 L-asparagine + 35 L-arginine + 37 L-threonine + 6 L-tryptophan + 8 L-methionine + 59 L-leucine + 33 L-valine + 19 L-isoleucine + 52 L-lysine + 21 L-proline + 18 L-histidine + 15 L-phenylalanine + 20 L-tyrosine  (cytoplasm)

9900. r_KLMA_30507_subunit_degradation
   252 ATP + 252 H2O + KLMA 30507 subunit → 252 H+ + 252 ADP + 252 phosphate + 7 L-glycine + 15 L-serine + 20 L-glutamate + 10 L-glutamine + 8 L-aspartate + 18 L-alanine + 12 L-asparagine + 16 L-arginine + 9 L-threonine + 6 L-methionine + 16 L-leucine + 12 L-valine + 5 L-isoleucine + 26 L-lysine + 7 L-proline + 2 L-histidine + 5 L-phenylalanine + L-tyrosine  (cytoplasm)

9901. r_KLMA_30511_subunit_degradation
   670 ATP + 670 H2O + KLMA 30511 subunit → 670 H+ + 670 ADP + 670 phosphate + 28 L-glycine + 35 L-serine + 42 L-glutamate + 18 L-glutamine + 35 L-aspartate + 29 L-alanine + 21 L-asparagine + 18 L-arginine + 33 L-threonine + 4 L-cysteine + 2 L-tryptophan + 6 L-methionine + 43 L-leucine + 40 L-valine + 25 L-isoleucine + 78 L-lysine + 22 L-proline + 9 L-histidine + 18 L-phenylalanine + 11 L-tyrosine  (cytoplasm)

9902. r_KLMA_30548_subunit_degradation
   633 ATP + 633 H2O + KLMA 30548 subunit → 633 H+ + 633 ADP + 633 phosphate + 28 L-glycine + 32 L-serine + 32 L-glutamate + 20 L-glutamine + 32 L-aspartate + 38 L-alanine + 24 L-asparagine + 33 L-arginine + 28 L-threonine + 5 L-cysteine + L-tryptophan + 15 L-methionine + 52 L-leucine + 27 L-valine + 34 L-isoleucine + 41 L-lysine + 17 L-proline + 6 L-histidine + 14 L-phenylalanine + 9 L-tyrosine  (cytoplasm)

9903. r_KLMA_30549_subunit_degradation
   614 ATP + 614 H2O + KLMA 30549 subunit → 614 H+ + 614 ADP + 614 phosphate + 18 L-glycine + 43 L-serine + 43 L-glutamate + 22 L-glutamine + 34 L-aspartate + 28 L-alanine + 24 L-asparagine + 25 L-arginine + 15 L-threonine + 2 L-cysteine + 10 L-methionine + 38 L-leucine + 26 L-valine + 29 L-isoleucine + 60 L-lysine + 21 L-proline + 18 L-histidine + 12 L-phenylalanine + 6 L-tyrosine  (cytoplasm)

9904. r_KLMA_30656_subunit_degradation
   328 ATP + 328 H2O + KLMA 30656 subunit → 328 H+ + 328 ADP + 328 phosphate + 10 L-glycine + 16 L-serine + 34 L-glutamate + 12 L-glutamine + 18 L-aspartate + 18 L-alanine + 14 L-asparagine + 15 L-arginine + 12 L-threonine + L-tryptophan + 3 L-methionine + 15 L-leucine + 9 L-valine + 7 L-isoleucine + 46 L-lysine + 4 L-proline + 2 L-histidine + 10 L-phenylalanine + 8 L-tyrosine  (cytoplasm)

9905. r_KLMA_40011_subunit_degradation
   393 ATP + 393 H2O + KLMA 40011 subunit → 393 H+ + 393 ADP + 393 phosphate + 13 L-glycine + 26 L-serine + 30 L-glutamate + 22 L-glutamine + 26 L-aspartate + 22 L-alanine + 14 L-asparagine + 16 L-arginine + 10 L-threonine + L-cysteine + 2 L-tryptophan + 8 L-methionine + 19 L-leucine + 14 L-valine + 14 L-isoleucine + 41 L-lysine + 7 L-proline + 5 L-histidine + 9 L-phenylalanine + 5 L-tyrosine  (cytoplasm)

9906. r_KLMA_40012_subunit_degradation
   670 ATP + 670 H2O + KLMA 40012 subunit → 670 H+ + 670 ADP + 670 phosphate + 31 L-glycine + 36 L-serine + 45 L-glutamate + 21 L-glutamine + 35 L-aspartate + 24 L-alanine + 18 L-asparagine + 35 L-arginine + 27 L-threonine + 5 L-cysteine + 8 L-tryptophan + 9 L-methionine + 39 L-leucine + 30 L-valine + 29 L-isoleucine + 59 L-lysine + 26 L-proline + 11 L-histidine + 18 L-phenylalanine + 11 L-tyrosine  (cytoplasm)

9907. r_KLMA_40072_subunit_degradation
   1643 ATP + 1643 H2O + KLMA 40072 subunit → 1643 H+ + 1643 ADP + 1643 phosphate + 58 L-glycine + 97 L-serine + 135 L-glutamate + 50 L-glutamine + 92 L-aspartate + 70 L-alanine + 51 L-asparagine + 73 L-arginine + 63 L-threonine + 10 L-cysteine + 7 L-tryptophan + 30 L-methionine + 92 L-leucine + 91 L-valine + 63 L-isoleucine + 118 L-lysine + 61 L-proline + 22 L-histidine + 51 L-phenylalanine + 31 L-tyrosine  (cytoplasm)

9908. r_KLMA_40168_subunit_degradation
   6388 ATP + 6388 H2O + KLMA 40168 subunit → 6388 H+ + 6388 ADP + 6388 phosphate + 198 L-glycine + 436 L-serine + 452 L-glutamate + 185 L-glutamine + 349 L-aspartate + 264 L-alanine + 279 L-asparagine + 195 L-arginine + 259 L-threonine + 53 L-cysteine + 59 L-tryptophan + 108 L-methionine + 550 L-leucine + 288 L-valine + 314 L-isoleucine + 338 L-lysine + 161 L-proline + 78 L-histidine + 215 L-phenylalanine + 134 L-tyrosine  (cytoplasm)

9909. r_KLMA_40228_subunit_degradation
   2312 ATP + 2312 H2O + KLMA 40228 subunit → 2312 H+ + 2312 ADP + 2312 phosphate + 48 L-glycine + 180 L-serine + 114 L-glutamate + 61 L-glutamine + 95 L-aspartate + 98 L-alanine + 106 L-asparagine + 57 L-arginine + 113 L-threonine + 14 L-cysteine + 10 L-tryptophan + 35 L-methionine + 236 L-leucine + 125 L-valine + 133 L-isoleucine + 134 L-lysine + 47 L-proline + 30 L-histidine + 94 L-phenylalanine + 50 L-tyrosine  (cytoplasm)

9910. r_KLMA_40243_subunit_degradation
   380 ATP + 380 H2O + KLMA 40243 subunit → 380 H+ + 380 ADP + 380 phosphate + 14 L-glycine + 8 L-serine + 30 L-glutamate + 11 L-glutamine + 13 L-aspartate + 9 L-alanine + 21 L-asparagine + 23 L-arginine + 16 L-threonine + L-cysteine + L-tryptophan + 6 L-methionine + 23 L-leucine + 18 L-valine + 19 L-isoleucine + 33 L-lysine + 13 L-proline + 7 L-histidine + 20 L-phenylalanine + 8 L-tyrosine  (cytoplasm)

9911. r_KLMA_40251_subunit_degradation
   503 ATP + 503 H2O + KLMA 40251 subunit → 503 H+ + 503 ADP + 503 phosphate + 10 L-glycine + 41 L-serine + 30 L-glutamate + 14 L-glutamine + 24 L-aspartate + 22 L-alanine + 21 L-asparagine + 9 L-arginine + 27 L-threonine + 2 L-tryptophan + 4 L-methionine + 40 L-leucine + 33 L-valine + 21 L-isoleucine + 52 L-lysine + 14 L-proline + 6 L-histidine + 11 L-phenylalanine + 7 L-tyrosine  (cytoplasm)

9912. r_KLMA_40302_subunit_degradation
   1041 ATP + 1041 H2O + KLMA 40302 subunit → 1041 H+ + 1041 ADP + 1041 phosphate + 40 L-glycine + 64 L-serine + 83 L-glutamate + 16 L-glutamine + 60 L-aspartate + 45 L-alanine + 38 L-asparagine + 42 L-arginine + 40 L-threonine + 5 L-cysteine + 14 L-tryptophan + 12 L-methionine + 65 L-leucine + 46 L-valine + 53 L-isoleucine + 63 L-lysine + 51 L-proline + 21 L-histidine + 23 L-phenylalanine + 21 L-tyrosine  (cytoplasm)

9913. r_KLMA_40328_subunit_degradation
   1579 ATP + 1579 H2O + KLMA 40328 subunit → 1579 H+ + 1579 ADP + 1579 phosphate + 48 L-glycine + 111 L-serine + 92 L-glutamate + 41 L-glutamine + 70 L-aspartate + 91 L-alanine + 61 L-asparagine + 51 L-arginine + 68 L-threonine + 15 L-cysteine + 7 L-tryptophan + 21 L-methionine + 137 L-leucine + 70 L-valine + 89 L-isoleucine + 96 L-lysine + 52 L-proline + 18 L-histidine + 47 L-phenylalanine + 31 L-tyrosine  (cytoplasm)

9914. r_KLMA_40369_subunit_degradation
   534 ATP + 534 H2O + KLMA 40369 subunit → 534 H+ + 534 ADP + 534 phosphate + 26 L-glycine + 30 L-serine + 44 L-glutamate + 13 L-glutamine + 27 L-aspartate + 14 L-alanine + 20 L-asparagine + 20 L-arginine + 17 L-threonine + 5 L-cysteine + 7 L-tryptophan + 7 L-methionine + 39 L-leucine + 30 L-valine + 24 L-isoleucine + 41 L-lysine + 9 L-proline + 15 L-histidine + 14 L-phenylalanine + 10 L-tyrosine  (cytoplasm)

9915. r_KLMA_40375_subunit_degradation
   367 ATP + 367 H2O + KLMA 40375 subunit → 367 H+ + 367 ADP + 367 phosphate + 13 L-glycine + 15 L-serine + 21 L-glutamate + 19 L-glutamine + 16 L-aspartate + 17 L-alanine + 11 L-asparagine + 25 L-arginine + 17 L-threonine + L-cysteine + L-tryptophan + 4 L-methionine + 30 L-leucine + 20 L-valine + 12 L-isoleucine + 17 L-lysine + 15 L-proline + 9 L-histidine + 13 L-phenylalanine + 8 L-tyrosine  (cytoplasm)

9916. r_KLMA_40422_subunit_degradation
   577 ATP + 577 H2O + KLMA 40422 subunit → 577 H+ + 577 ADP + 577 phosphate + 25 L-glycine + 49 L-serine + 23 L-glutamate + 12 L-glutamine + 35 L-aspartate + 22 L-alanine + 24 L-asparagine + 21 L-arginine + 27 L-threonine + 4 L-cysteine + 6 L-tryptophan + 6 L-methionine + 45 L-leucine + 36 L-valine + 26 L-isoleucine + 33 L-lysine + 14 L-proline + 10 L-histidine + 10 L-phenylalanine + 17 L-tyrosine  (cytoplasm)

9917. r_KLMA_40430_subunit_degradation
   565 ATP + 565 H2O + KLMA 40430 subunit → 565 H+ + 565 ADP + 565 phosphate + 26 L-glycine + 26 L-serine + 31 L-glutamate + 20 L-glutamine + 19 L-aspartate + 38 L-alanine + 12 L-asparagine + 30 L-arginine + 32 L-threonine + 6 L-cysteine + 2 L-tryptophan + 13 L-methionine + 40 L-leucine + 30 L-valine + 33 L-isoleucine + 32 L-lysine + 18 L-proline + 8 L-histidine + 14 L-phenylalanine + 6 L-tyrosine  (cytoplasm)

9918. r_KLMA_40431_subunit_degradation
   252 ATP + 252 H2O + KLMA 40431 subunit → 252 H+ + 252 ADP + 252 phosphate + 10 L-glycine + 23 L-serine + 11 L-glutamate + 18 L-glutamine + 17 L-aspartate + 6 L-alanine + 12 L-asparagine + 9 L-arginine + 7 L-threonine + L-tryptophan + 4 L-methionine + 12 L-leucine + 9 L-valine + 12 L-isoleucine + 30 L-lysine + 3 L-proline + 4 L-histidine + 7 L-phenylalanine  (cytoplasm)

9919. r_KLMA_40435_subunit_degradation
   347 ATP + 347 H2O + KLMA 40435 subunit → 347 H+ + 347 ADP + 347 phosphate + 22 L-glycine + 25 L-serine + 36 L-glutamate + 11 L-glutamine + 11 L-aspartate + 24 L-alanine + 7 L-asparagine + 11 L-arginine + 15 L-threonine + 2 L-cysteine + L-tryptophan + 7 L-methionine + 25 L-leucine + 18 L-valine + 14 L-isoleucine + 14 L-lysine + 3 L-proline + 5 L-histidine + 8 L-phenylalanine + 9 L-tyrosine  (cytoplasm)

9920. r_KLMA_40500_subunit_degradation
   1004 ATP + 1004 H2O + KLMA 40500 subunit → 1004 H+ + 1004 ADP + 1004 phosphate + 21 L-glycine + 69 L-serine + 58 L-glutamate + 34 L-glutamine + 43 L-aspartate + 34 L-alanine + 37 L-asparagine + 26 L-arginine + 60 L-threonine + 10 L-cysteine + 5 L-tryptophan + 16 L-methionine + 108 L-leucine + 48 L-valine + 51 L-isoleucine + 55 L-lysine + 41 L-proline + 12 L-histidine + 23 L-phenylalanine + 23 L-tyrosine  (cytoplasm)

9921. r_KLMA_40503_subunit_degradation
   708 ATP + 708 H2O + KLMA 40503 subunit → 708 H+ + 708 ADP + 708 phosphate + 17 L-glycine + 56 L-serine + 46 L-glutamate + 26 L-glutamine + 40 L-aspartate + 24 L-alanine + 42 L-asparagine + 16 L-arginine + 30 L-threonine + 3 L-cysteine + 7 L-tryptophan + 6 L-methionine + 51 L-leucine + 39 L-valine + 44 L-isoleucine + 43 L-lysine + 16 L-proline + 8 L-histidine + 22 L-phenylalanine + 10 L-tyrosine  (cytoplasm)

9922. r_KLMA_40522_SP_degradation
   27 ATP + 27 H2O + KLMA 40522 sp → 27 H+ + 27 ADP + 27 phosphate + L-glycine + L-serine + 2 L-aspartate + 2 L-alanine + 2 L-arginine + 3 L-threonine + L-methionine + L-leucine + L-valine + L-isoleucine + 4 L-lysine + L-proline + L-phenylalanine  (cytoplasm)

9923. r_KLMA_40546_subunit_degradation
   235 ATP + 235 H2O + KLMA 40546 subunit → 235 H+ + 235 ADP + 235 phosphate + 12 L-glycine + 10 L-serine + 10 L-glutamate + 7 L-glutamine + 10 L-aspartate + 12 L-alanine + 5 L-asparagine + 9 L-arginine + 10 L-threonine + L-cysteine + L-tryptophan + 7 L-methionine + 17 L-leucine + 17 L-valine + 9 L-isoleucine + 13 L-lysine + 8 L-proline + 7 L-histidine + 9 L-phenylalanine + 8 L-tyrosine  (cytoplasm)

9924. r_KLMA_40555_subunit_degradation
   1523 ATP + 1523 H2O + KLMA 40555 subunit → 1523 H+ + 1523 ADP + 1523 phosphate + 70 L-glycine + 74 L-serine + 127 L-glutamate + 35 L-glutamine + 91 L-aspartate + 67 L-alanine + 48 L-asparagine + 67 L-arginine + 66 L-threonine + 5 L-cysteine + 11 L-tryptophan + 30 L-methionine + 89 L-leucine + 52 L-valine + 65 L-isoleucine + 128 L-lysine + 48 L-proline + 21 L-histidine + 49 L-phenylalanine + 30 L-tyrosine  (cytoplasm)

9925. r_KLMA_40579_subunit_degradation
   585 ATP + 585 H2O + KLMA 40579 subunit → 585 H+ + 585 ADP + 585 phosphate + 11 L-glycine + 27 L-serine + 31 L-glutamate + 23 L-glutamine + 30 L-aspartate + 17 L-alanine + 37 L-asparagine + 23 L-arginine + 19 L-threonine + 5 L-cysteine + 4 L-tryptophan + 9 L-methionine + 54 L-leucine + 20 L-valine + 32 L-isoleucine + 42 L-lysine + 11 L-proline + 9 L-histidine + 17 L-phenylalanine + 30 L-tyrosine  (cytoplasm)

9926. r_KLMA_40607_subunit_degradation
   92 ATP + 92 H2O + KLMA 40607 subunit → 92 H+ + 92 ADP + 92 phosphate + L-glycine + 3 L-serine + 2 L-glutamate + 2 L-glutamine + L-aspartate + 9 L-alanine + 2 L-asparagine + 7 L-arginine + 7 L-threonine + 3 L-methionine + 5 L-leucine + 8 L-valine + 3 L-isoleucine + 11 L-lysine + 3 L-proline + 2 L-histidine + 2 L-phenylalanine + L-tyrosine  (cytoplasm)

9927. r_KLMA_40619_subunit_degradation
   998 ATP + 998 H2O + KLMA 40619 subunit → 998 H+ + 998 ADP + 998 phosphate + 39 L-glycine + 51 L-serine + 65 L-glutamate + 30 L-glutamine + 43 L-aspartate + 52 L-alanine + 30 L-asparagine + 47 L-arginine + 37 L-threonine + 7 L-cysteine + 3 L-tryptophan + 21 L-methionine + 75 L-leucine + 51 L-valine + 43 L-isoleucine + 55 L-lysine + 40 L-proline + 21 L-histidine + 30 L-phenylalanine + 29 L-tyrosine  (cytoplasm)